# Sulfur cycle - Candidatus Koribacter versatilis
KEGG pathway aba01320
Organism: Candidatus Koribacter versatilis (Prokaryotes > Bacteria > Acidobacteriota > Korobacter)
Derived from the reference map by orthology, which does not show that the pathway is active here.
Class: Pathway map

[Assimilatory sulfate reduction, sulfate => H2S (module M00176, partly present)]
1) Sulfate => Adenylyl sulfate. ATP + Sulfate <=> Diphosphate + Adenylyl sulfate (R00529, EC 2.7.7.4). Catalysed by sulfate adenylyltransferase subunit 1: Acid345_0829; sulfate adenylyltransferase subunit 2: Acid345_0828.
2) Adenylyl sulfate => 3'-Phosphoadenylyl sulfate. Reaction R00509. No gene is listed for this step.
3) 3'-Phosphoadenylyl sulfate => Sulfite. Thioredoxin + 3'-Phosphoadenylyl sulfate <=> Thioredoxin disulfide + Sulfite + Adenosine 3',5'-bisphosphate (R02021, EC 1.8.4.8). Catalysed by phosphoadenosine phosphosulfate reductase: Acid345_0830.
4) Sulfite => Hydrogen sulfide. Hydrogen sulfide + 6 Oxidized ferredoxin + 3 H2O <=> Sulfite + 6 Reduced ferredoxin + 6 H+ (R00859, EC 1.8.7.1). Catalysed by sulfite reductase (ferredoxin): Acid345_2373.

[Further reactions]
Hydrogen sulfide => L-Cysteine. O-Acetyl-L-serine + Hydrogen sulfide <=> L-Cysteine + Acetate (R00897, EC 2.5.1.47). Catalysed by cysteine synthase: Acid345_2096, Acid345_2500.

[Other genes on the map]
Acid345_0491: hypothetical protein [K16937; EC 1.8.5.2]

[Modules complete in this genome]
Cysteine biosynthesis, serine => cysteine (M00021)
